One subsystem of Path2Models BMID000000140934, a genome-scale metabolic model of Robiginitalea biformata (strain ATCC BAA-864 / HTCC2501 / KCTC 12146): 7 reactions and 24 genes.
The model assigns no subsystems; reactions are grouped by the KEGG pathway of their KEGG reaction, so a group may be only a fragment of its pathway. Arrows are two-way because the pipeline did not curate directions.

1. L-Glutamine amidohydrolase, EC 1.4.1.13, 1.4.7.1, 3.5.1.2, 3.5.1.38, 4.3.3.6, 6.3.5.4, 6.3.5.5
   H2O + L-glutamine zwitterion <-> NH4(+) + L-glutamate  (intracellular)
   Genes: RB2501_12102 or RB2501_11032 or RB2501_11037 or MetaCyc_GH7G_280_MONOMER or MetaCyc_GH7G_1227_MONOMER or MetaCyc_GH7G_1228_MONOMER or MetaCyc_GH7G_1357_MONOMER or MetaCyc_GH7G_1437_MONOMER or MetaCyc_GH7G_1772_MONOMER or MetaCyc_GH7G_2022_MONOMER or MetaCyc_GH7G_2647_MONOMER

2. L-glutamate:NAD+ oxidoreductase (deaminating), EC 1.4.1.2, 1.4.1.3, 1.4.1.4
   H2O + NAD(+) + L-glutamate <-> H(+) + NADH(2-) + NH4(+) + 2-oxoglutarate  (intracellular)
   Genes: RB2501_10817 or RB2501_07780 or RB2501_02395 or RB2501_02675 or RB2501_09355 or MetaCyc_GH7G_906_MONOMER or MetaCyc_GH7G_1513_MONOMER

3. L-Glutamate:NADP+ oxidoreductase (deaminating), EC 1.4.1.13, 1.4.1.2, 1.4.1.3, 1.4.1.4
   H2O + NADP(+) + L-glutamate <-> H(+) + NH4(+) + 2-oxoglutarate + NADPH  (intracellular)
   Genes: RB2501_10817 or RB2501_07780 or RB2501_02395 or RB2501_02675 or RB2501_09355 or MetaCyc_GH7G_280_MONOMER or MetaCyc_GH7G_906_MONOMER or MetaCyc_GH7G_1227_MONOMER or MetaCyc_GH7G_1228_MONOMER or MetaCyc_GH7G_1513_MONOMER

4. D-Glutamine amidohydrolase, EC 3.5.1.2, 3.5.1.35, 3.5.1.38
   NH4(+) + D-glutamate <-> D-glutamine + H2O  (intracellular)
   Genes: RB2501_12102

5. glutamate racemase, EC 5.1.1.3
   L-glutamate <-> D-glutamate  (intracellular)
   Genes: RB2501_03250 or MetaCyc_GH7G_3246_MONOMER

6. UDP-N-acetylmuramoyl-L-alanine:D-glutamate ligase(ADP-forming), EC 6.3.2.9
   H(+) + ADP + phosphate + UDP-N-acetylmuramoyl-L-alanyl-D-glutamate(4-) <-> UDP-N-acetylmuramoyl-L-alaninate(3-) + ATP + D-glutamate  (intracellular)
   Genes: RB2501_02870 or MetaCyc_GH7G_3170_MONOMER

7. UDP-N-acetylmuramate:L-alanine ligase (ADP-forming), EC 6.3.2.8
   H(+) + UDP-N-acetylmuramoyl-L-alaninate(3-) + ADP + phosphate <-> ATP + L-alanine zwitterion + UDP-N-acetyl-alpha-D-muramate  (intracellular)
   Genes: RB2501_02855 or MetaCyc_GH7G_3167_MONOMER

Subsystem: D-Glutamine and D-glutamate metabolism